Path2Models BMID000000140549: Aminoacyl-tRNA biosynthesis
Organism: Shewanella frigidimarina (strain NCIMB 400)
23 reactions and 46 genes.
The model assigns no subsystems; reactions are grouped by the KEGG pathway of their KEGG reaction, so a group may be only a fragment of its pathway. Arrows are two-way because the pipeline did not curate directions.

- (6S)-5,6,7,8-tetrahydrofolate + N-formylmethionyl-tRNA(fMet) ⇌ 10-formyltetrahydrofolate(2-) + Met-tRNA(Met) in the intracellular. 10-Formyltetrahydrofolate:L-methionyl-tRNA N-formyltransferase (EC 2.1.2.9), encoded by fmt.
- H(+) + diphosphate(3-) + AMP + Met-tRNA(Met) ⇌ ATP + L-methionine zwitterion + tRNA(Met) in the intracellular. L-Methionine:tRNAMet ligase (AMP-forming) (EC 6.1.1.10), encoded by metG or MetaCyc_GIXS_2329_MONOMER.
- ATP + L-glutamate + tRNA(Glu) ⇌ diphosphate(3-) + AMP + L-glutamyl-tRNA(Glu) in the intracellular. L-glutamate:tRNA(Glu) ligase (AMP-forming) (EC 6.1.1.17, 6.1.1.24), encoded by gltX or MetaCyc_GIXS_2817_MONOMER or MetaCyc_GIXS_3391_MONOMER.
- H(+) + diphosphate(3-) + AMP + L-isoleucyl-tRNA(Ile) ⇌ L-isoleucine zwitterion + ATP + tRNA(Ile) in the intracellular. L-Isoleucine:tRNA(Ile) ligase (AMP-forming) (EC 6.1.1.5), encoded by ileS or MetaCyc_GIXS_3003_MONOMER.
- H(+) + diphosphate(3-) + AMP + Asn-tRNA(Asn) ⇌ L-asparagine zwitterion + ATP + tRNA(Asn) in the intracellular. L-Asparagine:tRNA(Asn) ligase (AMP-forming) (EC 6.1.1.22), encoded by asnS or MetaCyc_GIXS_2244_MONOMER.
- H(+) + diphosphate(3-) + AMP + L-histidyl-tRNA(His) ⇌ L-histidine zwitterion + ATP + tRNA(His) in the intracellular. L-Histidine:tRNA(His) ligase (AMP-forming) (EC 6.1.1.21), encoded by hisS or MetaCyc_GIXS_1167_MONOMER.
- H(+) + diphosphate(3-) + AMP + L-phenylalanyl-tRNA(Phe) ⇌ ATP + tRNA(Phe) + L-phenylalanine in the intracellular. L-Phenylalanine:tRNA(Ala) ligase (AMP-forming) (EC 6.1.1.20), encoded by pheS or pheT or MetaCyc_GIXS_1773_MONOMER or MetaCyc_GIXS_1774_MONOMER.
- 2 H(+) + diphosphate(3-) + AMP + Arg-tRNA(Arg) ⇌ ATP + L-argininium(1+) + tRNA(Arg) in the intracellular. L-Arginine:tRNA(Arg) ligase (AMP-forming) (EC 6.1.1.19), encoded by argS or MetaCyc_GIXS_3880_MONOMER.
- H(+) + diphosphate(3-) + AMP + Gln-tRNA(Gln) ⇌ ATP + L-glutamine zwitterion + tRNA(Gln) in the intracellular. L-Glutamine:tRNA(Gln) ligase (AMP-forming) (EC 6.1.1.18), encoded by glnS or MetaCyc_GIXS_2702_MONOMER.
- H(+) + ATP + L-cysteine zwitterion + tRNA(Cys) ⇌ diphosphate(3-) + AMP + L-cysteinyl-tRNA(Cys) in the intracellular. L-Cysteine:tRNA(Cys) ligase (AMP-forming) (EC 6.1.1.16), encoded by cysS or MetaCyc_GIXS_2686_MONOMER.
- H(+) + diphosphate(3-) + AMP + glycyl-tRNA(Gly) ⇌ glycine + ATP + tRNA(Gly) in the intracellular. glycine:tRNA(Gly) ligase (AMP-forming) (EC 6.1.1.14), encoded by glyS or glyQ or MetaCyc_GIXS_6_MONOMER or MetaCyc_GIXS_7_MONOMER.
- ATP + L-aspartate(1-) + tRNA(Asp) ⇌ diphosphate(3-) + AMP + L-aspartyl-tRNA(Asn) in the intracellular. L-Aspartate:tRNA(Asp) ligase (AMP-forming) (EC 6.1.1.12, 6.1.1.23), encoded by aspS or MetaCyc_GIXS_2264_MONOMER.
- H(+) + diphosphate(3-) + AMP + L-seryl-tRNA(Ser) ⇌ ATP + L-serine + tRNA(Ser) in the intracellular. L-Serine:tRNA(Ser) ligase (AMP-forming) (EC 6.1.1.11), encoded by serS or MetaCyc_GIXS_1864_MONOMER.
- H(+) + ATP + L-serine + tRNA(Sec) ⇌ diphosphate(3-) + AMP + L-seryl-tRNA(Sec) in the intracellular. L-serine:tRNASec ligase (AMP-forming) (EC 6.1.1.11), encoded by serS or MetaCyc_GIXS_1864_MONOMER.
- H(+) + diphosphate(3-) + AMP + L-valyl-tRNA(Val) ⇌ L-valine zwitterion + ATP + tRNA(Val) in the intracellular. L-Valine:tRNAVal ligase (AMP-forming) (EC 6.1.1.9), encoded by SFRI_RS04710 or MetaCyc_GIXS_956_MONOMER.
- H(+) + diphosphate(3-) + AMP + Ala-tRNA(Ala) ⇌ ATP + L-alanine zwitterion + tRNA(Ala) in the intracellular. L-Alanine:tRNA(Ala) ligase (AMP-forming) (EC 6.1.1.7), encoded by alaS or MetaCyc_GIXS_1106_MONOMER.
- H(+) + ATP + L-lysinium(1+) + MNXM95609 ⇌ diphosphate(3-) + AMP + L-lysyl-tRNA(Lys) in the intracellular. L-Lysine:tRNALys ligase (AMP-forming) (EC 6.1.1.6), encoded by lysS or MetaCyc_GIXS_607_MONOMER.
- H(+) + diphosphate(3-) + AMP + Leu-tRNA(Leu) ⇌ L-leucine zwitterion + ATP + tRNA(Leu) in the intracellular. L-Leucine:tRNA(Leu) ligase (AMP-forming) (EC 6.1.1.4), encoded by leuS or MetaCyc_GIXS_738_MONOMER.
- H(+) + diphosphate(3-) + AMP + L-threonyl-tRNA(Thr) ⇌ L-threonine zwitterion + ATP + tRNA(Thr) in the intracellular. L-Threonine:tRNA(Thr) ligase (AMP-forming) (EC 6.1.1.3), encoded by thrS or MetaCyc_GIXS_2100_MONOMER.
- H(+) + diphosphate(3-) + AMP + L-tryptophyl-tRNA(Trp) ⇌ ATP + tRNA(Trp) + L-tryptophan zwitterion in the intracellular. L-Tryptophan -tRNA(Trp) ligase (AMP-forming) (EC 6.1.1.2), encoded by trpS or MetaCyc_GIXS_399_MONOMER.
- H(+) + diphosphate(3-) + AMP + L-tyrosyl-tRNA(Tyr) ⇌ ATP + L-tyrosine zwitterion + tRNA(Tyr) in the intracellular. L-Tyrosine:tRNA(Tyr) ligase (AMP-forming) (EC 6.1.1.1), encoded by tyrS or MetaCyc_GIXS_3084_MONOMER.
- H(+) + diphosphate(3-) + AMP + L-prolyl-tRNA(Pro) ⇌ L-proline + ATP + tRNA(Pro) in the intracellular. L-proline:tRNA(Pro) ligase (AMP-forming) (EC 6.1.1.15), encoded by SFRI_RS14250 or MetaCyc_GIXS_2864_MONOMER.
- H(+) + phosphate + L-selenocysteinyl-tRNA(Sec) ⇌ selenophosphate + L-seryl-tRNA(Sec) in the intracellular. selenophosphate:L-seryl-tRNASec selenium transferase (EC 2.9.1.1), no gene assigned.